Pathway: Penicillin and cephalosporin biosynthesis - Bacillus subtilis subsp. subtilis 6051-HGW
KEGG pathway bsh00311
Organism: Bacillus subtilis subsp. subtilis 6051-HGW (Prokaryotes > Bacteria > Bacilli > Bacillus)
The steps and any description are KEGG's general ones. This genome's genes are matched to them by orthology.
Class: Metabolism > Biosynthesis of other secondary metabolites

[Reactions]
* Cephalosporin C => Deacetylcephalosporin C. Cephalosporin C + H2O <=> Deacetylcephalosporin C + Acetate (R03062, EC 3.1.1.41). Catalysed by cephalosporin-C deacetylase: cah (BSU6051_03180).
* Penicillin => 6-Aminopenicillanate. Penicillin + H2O <=> Carboxylate + 6-Aminopenicillanate (R02170, EC 3.5.1.11). Catalysed by penicillin V amidase: yxeI (BSU6051_39540).
* Penicillin => Penicilloic acid. Penicillin + H2O <=> Penicilloic acid (R06363, EC 3.5.2.6). Catalysed by beta-lactamase class A: penP (BSU6051_18800).
